Oxidative Phosphorylation in an organism or community that the file does not name
Subsystem of NT5020 (franciscozorrilla/melanie_screen_GEMs), a genome-scale metabolic model of an organism or community that the file does not name. It holds 18 reactions and 25 genes.
The model file names no subsystems; reactions are grouped by the subsystem or pathway that their identifiers have in BiGG, VMH, KEGG or MetaCyc, so a group may be only a fragment of its pathway.

- ADP [cytosol] + Phosphate [cytosol] + 4 H+ [periplasm] -> ATP [cytosol] + 3 H+ [cytosol] + H2O [cytosol]. ATP synthase (four protons for one ATP) (periplasm) (EC 3.6.3.14), encoded by (NC_014371_1_71 and NC_014371_1_78) or (NC_014371_1_71 and NC_014371_1_79) or (NC_014371_1_72 and NC_014371_1_78).
- ATP [cytosol] + H2O [cytosol] + Calcium [extracellular space] -> ADP [cytosol] + Calcium [cytosol] + H+ [cytosol] + Phosphate [cytosol]. Calcium transport via ABC system (EC 3.6.3.8), encoded by NC_014371_1_750.
- 2 H+ [cytosol] + 0.5 O2 [cytosol] + Ubiquinol-8 [cytosol] -> H2O [cytosol] + Ubiquinone-8 [cytosol] + 2 H+ [extracellular space]. Cytochrome oxidase bd (ubiquinol-8: 2 protons), encoded by NC_014370_1_782 or (NC_014370_1_781 and NC_014370_1_782).
- 2 H+ [cytosol] + 0.5 O2 [cytosol] + Ubiquinol-8 [cytosol] -> H2O [cytosol] + Ubiquinone-8 [cytosol] + 2 H+ [periplasm]. Cytochrome oxidase bd (ubiquinol-8: 2 protons) (periplasm), encoded by NC_014370_1_781 or NC_014370_1_782 or (NC_014370_1_781 and NC_014370_1_782).
- L-Lactate + Ubiquinone-8 -> Pyruvate + Ubiquinol-8 in the cytosol. L-Lactate dehydrogenase (ubiquinone) (EC 1.1.2.3), encoded by NC_014370_1_1333 or NC_014370_1_777 or (NC_014370_1_777 and NC_014370_1_778).
- 4 H+ [cytosol] + NADH [cytosol] + Ubiquinone-8 [cytosol] -> NAD+ [cytosol] + Ubiquinol-8 [cytosol] + 3 H+ [extracellular space]. NADH dehydrogenase (ubiquinone-8 & 3 protons) (EC 1.6.5.3), encoded by NC_014370_1_667.
- 4 H+ [cytosol] + NADH [cytosol] + Ubiquinone-8 [cytosol] -> NAD+ [cytosol] + Ubiquinol-8 [cytosol] + 3 H+ [periplasm]. NADH dehydrogenase (ubiquinone-8 & 3 protons) (periplasm) (EC 1.6.5.3), encoded by NC_014370_1_667 or NC_014370_1_668.
- H+ + NADH + Ubiquinone-8 -> NAD+ + Ubiquinol-8 in the cytosol. NADH dehydrogenase (ubiquinone-8 ), encoded by NC_014370_1_109 or NC_014370_1_675.
- H+ + NADPH + Oxidized thioredoxin -> NADP+ + Reduced thioredoxin in the cytosol. Thioredoxin reductase (NADPH) (EC 1.8.1.9), encoded by NC_014370_1_1242 or NC_014370_1_455 or NC_014370_1_507 or NC_014370_1_809 or NC_014371_1_221 or (NC_014370_1_455 and NC_014371_1_221) or (NC_014370_1_507 and NC_014371_1_221) or (NC_014370_1_809 and NC_014371_1_221).
- 2 H+ [cytosol] + Menaquinol 8 [cytosol] + 0.5 O2 [cytosol] -> H2O [cytosol] + Menaquinone 8 [cytosol] + 2 H+ [periplasm]. Cytochrome oxidase bd (menaquinol-8: 2 protons) (periplasm), encoded by NC_014370_1_782 or (NC_014370_1_153 and NC_014370_1_781) or (NC_014370_1_781 and NC_014370_1_782).
- L-Lactate + Menaquinone 8 -> Menaquinol 8 + Pyruvate in the cytosol. L-Lactate dehydrogenase (menaquinone) (EC 1.1.2.3), encoded by NC_014370_1_1333 or NC_014370_1_777 or (NC_014370_1_777 and NC_014370_1_778).
- H+ + Menaquinone 8 + NADH -> Menaquinol 8 + NAD+ in the cytosol. NADH dehydrogenase (menaquinone-8 & 0 protons), encoded by NC_014370_1_109.
- 4 H+ [cytosol] + Menaquinone 8 [cytosol] + NADH [cytosol] -> Menaquinol 8 [cytosol] + NAD+ [cytosol] + 3 H+ [periplasm]. NADH dehydrogenase (menaquinone-8 & 3 protons) (periplasm) (EC 1.6.5.3), encoded by NC_014370_1_667 or (NC_014370_1_668 and NC_014370_1_669) or (NC_014370_1_667 and NC_014370_1_668 and NC_014370_1_669 and NC_014370_1_670 and NC_014370_1_671 and NC_014370_1_673 and NC_014370_1_674 and NC_014370_1_675).
- 3 H+ [cytosol] + Menaquinone 8 [cytosol] + NADH [cytosol] -> Menaquinol 8 [cytosol] + NAD+ [cytosol] + 2 H+ [extracellular space]. NADH dehydrogenase (menaquinone-8 & 2 protons) (EC 1.6.5.3), encoded by NC_014370_1_667.
- 2-Demethylmenaquinone 8 [cytosol] + 4 H+ [cytosol] + NADH [cytosol] -> 2-Demethylmenaquinol 8 [cytosol] + NAD+ [cytosol] + 3 H+ [periplasm]. NADH dehydrogenase (demethylmenaquinone-8 & 3 protons) (periplasm) (EC 1.6.5.3), encoded by NC_014370_1_667.
- 2-Demethylmenaquinol 8 [cytosol] + H+ [extracellular space] + Trimethylamine N-oxide [extracellular space] -> 2-Demethylmenaquinone 8 [cytosol] + H2O [extracellular space] + Trimethylamine [extracellular space]. Trimethylamine N-oxide reductase (demethylmenaquinol 8), no gene assigned.
- 2-Demethylmenaquinone 8 [cytosol] + 3.8 H+ [cytosol] + NADH [cytosol] -> 2-Demethylmenaquinol 8 [cytosol] + NAD+ [cytosol] + 2.8 H+ [extracellular space]. NADH dehydrogenase (demethylmenaquinone-8 & 2.8 protons) (EC 1.6.5.3), encoded by NC_014370_1_667.
- 2-Demethylmenaquinone 8 + H+ + NADH -> 2-Demethylmenaquinol 8 + NAD+ in the cytosol. NADH dehydrogenase (demethylmenaquinone-8 & 0 protons), encoded by NC_014370_1_109.

Genes: NC_014371_1_71, NC_014371_1_78, NC_014371_1_79, NC_014371_1_72, NC_014371_1_750, NC_014370_1_782, NC_014370_1_781, NC_014370_1_153, NC_014370_1_1333, NC_014370_1_777, NC_014370_1_778, NC_014370_1_109, NC_014370_1_667, NC_014370_1_668, NC_014370_1_669, NC_014370_1_670, NC_014370_1_671, NC_014370_1_673, NC_014370_1_674, NC_014370_1_675, NC_014370_1_1242, NC_014370_1_455, NC_014370_1_507, NC_014370_1_809, NC_014371_1_221